One subsystem of Lactobacillus reuteri strain CECT8605 (Tjmoutinho/Lactobacillus), a genome-scale metabolic model of Limosilactobacillus reuteri: 7 reactions and 9 genes.
The model file names no subsystems; reactions are grouped by the subsystem or pathway that their identifiers have in BiGG, VMH, KEGG or MetaCyc, so a group may be only a fragment of its pathway.

1. dTTP:alpha-D-glucose-1-phosphate thymidylyltransferase, EC 2.7.7.24
   Glucose-1-phosphate + TTP <=> PPi + dTDPglucose  (cytosol)
   Genes: 1598_._288_._peg_._1166

2. dTDPglucose 4,6-hydro-lyase, EC 4.2.1.46
   dTDPglucose => H2O + dTDP-4-oxo-6-deoxy-D-glucose  (cytosol)
   Genes: 1598_._288_._peg_._1164

3. dTDP-4-dehydro-6-deoxy-D-glucose 3,5-epimerase, EC 5.1.3.13
   dTDP-4-oxo-6-deoxy-D-glucose <=> dTDP-4-oxo-L-rhamnose  (cytosol)
   Genes: 1598_._288_._peg_._1165

4. dTDP-6-deoxy-L-mannose:NADP+ 4-oxidoreductase, EC 1.1.1.133
   NADP + dTDP-rhamnose <=> NADPH + H+ + dTDP-4-oxo-L-rhamnose  (cytosol)
   Genes: 1598_._288_._peg_._1163 or 1598_._288_._peg_._1163

5. 1D-myo-Inositol 3-phosphate phosphohydrolase, EC 3.1.3.25
   H2O + Inositol 3-phosphate => Phosphate + L-Inositol  (cytosol)
   Genes: 1598_._288_._peg_._768

6. ATP:streptomycin 6-phosphotransferase, EC 2.7.1.72
   ATP + Streptomycin <=> ADP + Streptomycin 6-phosphate  (cytosol)
   Genes: 1598_._288_._peg_._1385 or 1598_._288_._peg_._1586 or 1598_._288_._peg_._2051

7. ATP:D-glucose 6-phosphotransferase, EC 2.7.1.1, 2.7.1.2
   ATP + D-Glucose <=> ADP + H+ + D-glucose-6-phosphate  (cytosol)
   Genes: 1598_._288_._peg_._1288

Subsystem: Streptomycin biosynthesis